Organism: Homo sapiens
Category: Metabolic

Description
A triglyceride (TG, triacylglycerol, TAG, or triacylglyceride) is an ester derived from glycerol and three fatty acids. Triglycerides are the main constituents of body fat in humans and other animals, as well as vegetable fat. They are also present in the blood to enable the bidirectional transference of adipose fat and blood glucose from the liver, and are a major component of human skin oils. (Wikipedia) De novo biosynthesis of triglycerides is also known as the phosphatidic acid pathway, and it is mainly associated with the liver and adipose tissue. All membrane-localized enzymes are coloured dark green in the image. First, dihydroxyacetone phosphate (or glycerone phosphate) from glycolysis is used by the cytosolic enzyme glycerol-3-phosphate dehydrogenase [NAD(+)] to synthesize sn-glycerol 3-phosphate. Second, the mitochondrial outer membrane enzyme glycerol-3-phosphate acyltransferase esterifies an acyl-group to the sn-1 position of sn-glycerol 3-phosphate to form 1-acyl-sn-glycerol 3-phosphate (lysophosphatidic acid or LPA). The next three steps are localized to the endoplasmic reticulum membrane. The enzyme 1-acyl-sn-glycerol-3-phosphate acyltransferase converts LPA into phosphatidic acid (1,2-diacyl-sn-glycerol 3-phosphate) by esterifying an acyl-group to the sn-2 position of the glycerol backbone. Next, magnesium-dependent phosphatidate phosphatase catalyzes the conversion of phosphatidic acid into diacylglycerol. Last, the enzyme diacylglycerol O-acyltransferase synthesizes triacylglycerol from diacylglycerol and a fatty acyl-CoA.

Proteins
Glycerol-3-phosphate acyltransferase 1, mitochondrial (GPAM, Q9HCL2); Glycerol-3-phosphate dehydrogenase [NAD(+)], cytoplasmic (GPD1, P21695); 1-acyl-sn-glycerol-3-phosphate acyltransferase alpha (AGPAT1, Q99943); Diacylglycerol O-acyltransferase 1 (DGAT1, O75907); Phosphatidate phosphatase LPIN1 (LPIN1, Q14693)

Metabolites
Coenzyme A; DG(20:3(8Z,11Z,14Z)/18:1(9Z)/0:0); Dihomo-gamma-Linolenoyl-CoA; Dihydroxyacetone phosphate; Glycerol 3-phosphate; Hydrogen Ion; LPA(20:3(8Z,11Z,14Z)/0:0); NAD; NADH; Oleoyl-CoA; Osbondoyl-CoA; PA(20:3(8Z,11Z,14Z)/18:1(9Z)); Phosphate; TG(20:3(8Z,11Z,14Z)/18:1(9Z)/22:5(4Z,7Z,10Z,13Z,16Z)); Water

Reactions and transport
1. NADH + Dihydroxyacetone phosphate + Hydrogen Ion => NAD + Glycerol 3-phosphate; catalysed by Glycerol-3-phosphate dehydrogenase [NAD(+)], cytoplasmic (GPD1)
2. Dihomo-gamma-Linolenoyl-CoA + Glycerol 3-phosphate => Coenzyme A + LPA(20:3(8Z,11Z,14Z)/0:0); catalysed by Glycerol-3-phosphate acyltransferase 1, mitochondrial (GPAM)
3. Oleoyl-CoA + LPA(20:3(8Z,11Z,14Z)/0:0) => Coenzyme A + PA(20:3(8Z,11Z,14Z)/18:1(9Z)); catalysed by 1-acyl-sn-glycerol-3-phosphate acyltransferase alpha (AGPAT1)
4. Water + PA(20:3(8Z,11Z,14Z)/18:1(9Z)) => DG(20:3(8Z,11Z,14Z)/18:1(9Z)/0:0) + Phosphate; catalysed by Phosphatidate phosphatase LPIN1 (LPIN1)
5. DG(20:3(8Z,11Z,14Z)/18:1(9Z)/0:0) + Osbondoyl-CoA => Coenzyme A + TG(20:3(8Z,11Z,14Z)/18:1(9Z)/22:5(4Z,7Z,10Z,13Z,16Z)); catalysed by Diacylglycerol O-acyltransferase 1 (DGAT1)

Linked pathways
Glycolysis via Dihydroxyacetone phosphate

References
PMID 18238778, PMID 21873652, PMID 16214399, PMID 8944226, PMID 24549054, PMID 7772607, PMID 14702039, PMID 17974005

Pathway: De Novo Triacylglycerol Biosynthesis TG(20:3(8Z,11Z,14Z)/18:1(9Z)/22:5(4Z,7Z,10Z,13Z,16Z)) (SMP0035029, PW035931)